Microcystis_SEED_model (TZhang-ui/cyanobacteria-thermal-boundaries): Valine, leucine and isoleucine degradation
Organism: an organism or community that the file does not name
5 reactions and 3 genes.
The model file names no subsystems; reactions are grouped by the subsystem or pathway that their identifiers have in BiGG, VMH, KEGG or MetaCyc, so a group may be only a fragment of its pathway.

1. L-Isoleucine:2-oxoglutarate aminotransferase (rxn01575_c0), EC 2.6.1.42
   2-Oxoglutarate + L-Isoleucine <-> L-Glutamate + 3MOP  (cytosol_0)
   Genes: O53_222

2. L-Valine:2-oxoglutarate aminotransferase (rxn00903_c0), EC 2.6.1.42, 2.6.1.6
   2-Oxoglutarate + L-Valine <-> L-Glutamate + 3-Methyl-2-oxobutanoate  (cytosol_0)
   Genes: O53_222

3. L-Leucine:2-oxoglutarate aminotransferase (rxn00806_c0), EC 2.6.1.42, 2.6.1.6, 2.6.1.67
   2-Oxoglutarate + L-Leucine <-> L-Glutamate + 4MOP  (cytosol_0)
   Genes: O53_222

4. (2S)-alpha-Leucine 2,3-aminomutase (rxn00807_c0), EC 5.4.3.7
   L-Leucine <-> L-beta-Leucine  (cytosol_0)
   Genes: O53_4918

5. acetyl CoA propanoyl CoA 2 C acetyltransferase (rxn00676_c0), EC 2.3.1.16, 2.3.1.9
   Acetyl-CoA + Propionyl-CoA <-> CoA + 2-Methylacetoacetyl-CoA  (cytosol_0)
   Genes: O53_4088